Transport, Outer Membrane Porin in an organism or community that the file does not name
Subsystem of bin9.mdl (vicru93/Community-scale-metabolic-modelling-in-AD), a genome-scale metabolic model of an organism or community that the file does not name. It holds 5 reactions and 2 genes.
The model file names no subsystems; reactions are grouped by the subsystem or pathway that their identifiers have in BiGG, VMH, KEGG or MetaCyc, so a group may be only a fragment of its pathway.

- Fe2+ [cytosol] ⇌ Fe2+ [extracellular space]. iron (II) transport via diffusion (extracellular to periplasm), encoded by bin9_IDBA_re-assembly_contigs.fa_assembly.RAST.CDS.830_mRNA and bin9_IDBA_re-assembly_contigs.fa_assembly.RAST.CDS.830. MetaNetX MNXR99505.
- O2 [extracellular space] → O2 [cytosol]. O2 transport via diffusion, no gene assigned. MetaNetX MNXR102090.
- H2 [cytosol] ⇌ H2 [extracellular space]. hydrogen transport via diffusion (extracellular to periplasm), no gene assigned. MetaNetX MNXR100495.
- Sulfite [cytosol] ⇌ Sulfite [extracellular space]. sulfite transport via diffusion (extracellular to periplasm), no gene assigned. MetaNetX MNXR104460.
- H2S2O3 [cytosol] ⇌ H2S2O3 [extracellular space]. thiosulfate transport via diffusion (extracellular to periplasm), no gene assigned. MetaNetX MNXR104966.